A KEGG organism pathway
Organism: Enterobacter sp. 638 (Prokaryotes > Bacteria > Enterobacteria > Enterobacter)
Projected from a reference pathway through KEGG orthologs, so not all of it need apply to this organism.

## Reaction sequence 1
1) Sulfate => Adenylyl sulfate. ATP + Sulfate <=> Diphosphate + Adenylyl sulfate (R00529, EC 2.7.7.4). Catalysed by sulfate adenylyltransferase subunit 1: Ent638_3222; sulfate adenylyltransferase subunit 2: Ent638_3223.
2) Adenylyl sulfate => 3'-Phosphoadenylyl sulfate. ATP + Adenylyl sulfate <=> ADP + 3'-Phosphoadenylyl sulfate (R00509, EC 2.7.1.25). Catalysed by adenylylsulfate kinase: Ent638_3221.
3) 3'-Phosphoadenylyl sulfate => Sulfite. Thioredoxin + 3'-Phosphoadenylyl sulfate <=> Thioredoxin disulfide + Sulfite + Adenosine 3',5'-bisphosphate (R02021, EC 1.8.4.8). Catalysed by phosphoadenosine phosphosulfate reductase: Ent638_3225.
4) Sulfite => Hydrogen sulfide. Hydrogen sulfide + 3 NADP+ + 3 H2O <=> Sulfite + 3 NADPH + 3 H+ (R00858, EC 1.8.1.2). Catalysed by sulfite reductase (NADPH) flavoprotein alpha-component: Ent638_3227; sulfite reductase (NADPH) hemoprotein beta-component: Ent638_3226.

## Further reactions
Hydrogen sulfide => L-Cysteine. O-Acetyl-L-serine + Hydrogen sulfide <=> L-Cysteine + Acetate (R00897, EC 2.5.1.47). Catalysed by cysteine synthase: Ent638_0914, Ent638_2942.

This pathway is Sulfur cycle - Enterobacter sp. 638.
KEGG pathway ent01320
Class: Pathway map

Sulfur is one of the six most common chemical elements CHNOPS that constitute living organisms. This map shows a biogeochemical cycle of sulfur compounds and how different microorganisms are responsible for chemical transformations under different environments including atmospheric, hydrospheric and lithospheric environments. Details of chemical reactions and responsible enzymes are shown in map00920 for Sulfur metabolism. Here chemical transformations are represented by KEGG modules, including sulfur reduction from elemental sulfur to hydrogen sulfide by sulfur-reducing bacteria and archaea, sulfide oxidation from hydrogen sulfide to elemental sulfur by sulfur-oxidizing phototrophs, sulfur oxidataion from thiosulfate to sulfate by sulfur-oxidizing chemotrophs, dissimilatory sulfate reduction by sulfate-reducing bacteria and archaea, and assimilatory sulfate reduction by both prokaryotes and eukaryotes excluding animals.

## Modules complete in this genome
Cysteine biosynthesis, serine => cysteine (M00021)
Assimilatory sulfate reduction, sulfate => H2S (M00176)
